Arginine and proline metabolism in Alistipes indistinctus ERR2221377
Subsystem of AGORA2 Alistipes indistinctus ERR2221377, a genome-scale metabolic model of Alistipes indistinctus ERR2221377, version 2.01. It holds 15 reactions and 12 genes.

1. 5-deoxyadenosine nuclosidase
   5-Deoxyadenosine + H2O → 5-deoxyribose + Adenine  (cytosol)

2. acetylglutamate kinase, EC 2.7.2.8
   N-acetyl-L-glutamate(2-) + ATP → N-acetyl-L-gamma-glutamyl phosphate(3-) + ADP  (cytosol)
   Genes: ERR2221377.contigs.RAST.CDS.261

3. acetylornithine transaminase, EC 2.6.1.11
   N(2)-acetyl-L-ornithine + 2-Oxoglutarate ⇌ 2-acetamido-5-oxopentanoate + L-glutamate  (cytosol)
   Genes: ERR2221377.contigs.RAST.CDS.260

4. glutamate 5-kinase, EC 2.7.2.11
   ATP + L-glutamate → ADP + L-Glutamate 5-phosphate  (cytosol)
   Genes: ERR2221377.contigs.RAST.CDS.2200

5. Glutamate-5-semialdehyde dehydrogenase, reversible, EC 1.2.1.41
   L-Glutamate 5-phosphate + H+ + NADPH ⇌ L-Glutamate 5-semialdehyde + NADP+ + phosphate  (cytosol)
   Genes: ERR2221377.contigs.RAST.CDS.2199

6. amidase, EC 3.5.1.4
   4-Guanidinobutanamide + H2O → 4-Guanidinobutanoate + Ammonium  (cytosol)
   Genes: ERR2221377.contigs.RAST.CDS.2401

7. amidase, EC 3.5.1.4
   H2O + 2-Phenylacetamide → Ammonium + phenylacetate  (cytosol)
   Genes: ERR2221377.contigs.RAST.CDS.2401

8. amidase, EC 3.5.1.4
   Acetamide + H2O → Acetate + Ammonium  (cytosol)
   Genes: ERR2221377.contigs.RAST.CDS.2401

9. amidase, EC 3.5.1.4
   Acrylamide + H2O → acrylate + Ammonium  (cytosol)
   Genes: ERR2221377.contigs.RAST.CDS.2401

10. arginine decarboxylase, EC 4.1.1.19
   L-arginine + H+ → agmatinium(2+) + CO2  (cytosol)
   Genes: ERR2221377.contigs.RAST.CDS.1850

11. agmatinase, EC 3.5.3.11
   agmatinium(2+) + H2O → Putrescine + Urea  (cytosol)
   Genes: ERR2221377.contigs.RAST.CDS.908

12. L-Erythro-4-Hydroxyglutamate:2-Oxoglutarate Aminotransferase, EC 2.6.1.1
   2-Oxoglutarate + erythro-4-hydroxy-L-glutamate(1-) → 4-hydroxy-2-oxoglutarate(2-) + L-glutamate  (cytosol)
   Genes: ERR2221377.contigs.RAST.CDS.2398 or ERR2221377.contigs.RAST.CDS.1208 or ERR2221377.contigs.RAST.CDS.234

13. 2-dehydro-3-deoxy-phosphogluconate aldolase, EC 4.1.2.14
   4-hydroxy-2-oxoglutarate(2-) ⇌ glyoxylate + Pyruvate  (cytosol)
   Genes: ERR2221377.contigs.RAST.CDS.1362 and ERR2221377.contigs.RAST.CDS.1362

14. L-ProlineNADP+ 5-oxidoreductase, EC 1.5.1.2
   NADP+ + L-proline ⇌ 1-Pyrroline-5-carboxylate + 2 H+ + NADPH  (cytosol)
   Genes: ERR2221377.contigs.RAST.CDS.2201

15. L-ProlineNAD+ 5-Oxidoreductase, EC 1.5.1.2, 1.5.99.8
   NAD+ + L-proline → 1-Pyrroline-5-carboxylate + 2 H+ + NADH  (cytosol)
   Genes: ERR2221377.contigs.RAST.CDS.2201